L-homoserine biosynthesis in an organism or community that the file does not name
Subsystem of bin_155 (David-Lee86/min-com-choc), a genome-scale metabolic model of an organism or community that the file does not name. It holds 3 reactions and 3 genes.

1. L-Homoserine:NAD+ oxidoreductase (HOMOSERDEHYDROG-RXN)
   L-aspartate 4-semialdehyde + NAD(P)H + H+ → L-homoserine + NAD(P)+  (cytosol)
   Genes: (bin_155_contig1021_1827_2774_-) or (bin_155_contig1021_1465_1644_-)

2. ATP:L-aspartate 4-phosphotransferase (ASPARTATEKIN-RXN)
   L-aspartate + ATP → L-aspartyl-4-phosphate + ADP  (cytosol)
   Genes: bin_155_contig895_185_529_-

3. L-Aspartate-4-semialdehyde:NADP+ oxidoreductase (phosphorylating) (ASPARTATE-SEMIALDEHYDE-DEHYDROGENASE-RXN)
   L-aspartate 4-semialdehyde + phosphate + NADP+ ⇌ L-aspartyl-4-phosphate + NADPH + H+  (cytosol)

Genes: bin_155_contig1021_1827_2774_-, bin_155_contig1021_1465_1644_-, bin_155_contig895_185_529_-